AGORA2 Clostridium botulinum CDC66177: Nucleotide interconversion
Organism: Clostridium botulinum CDC66177
71 reactions and 67 genes.

1. 2,3-Cyclic UMP 3-nucleotidohydrolase (23PDE2), EC 3.1.4.16
   2,3-cyclic UMP(1-) + H2O → 3-UMP(2-) + H+  (cytosol)
   Genes: WP_017352802.1 or B710_RS0106560 or B710_RS0111325

2. 2,3-Cyclic CMP 3-nucleotidohydrolase (23PDE4), EC 3.1.4.16
   2,3-Cyclic CMP + H2O → 3-cmp + H+  (cytosol)
   Genes: B710_RS0106560 or WP_017352802.1 or B710_RS0111325

3. 2,3-Cyclic AMP 3-nucleotidohydrolase (23PDE7), EC 3.1.4.16
   2,3-Cyclic AMP + H2O → 3-AMP(2-) + H+  (cytosol)
   Genes: WP_017352802.1 or B710_RS0106560 or B710_RS0111325

4. 2,3-Cyclic GMP 3-nucleotidohydrolase (23PDE9), EC 3.1.4.16
   2,3-Cyclic GMP + H2O → 3-GMP + H+  (cytosol)
   Genes: B710_RS0111325 or B710_RS0106560 or WP_017352802.1

5. Adenylate Kinase (ADK1), EC 2.7.4.3
   AMP + ATP ⇌ 2 ADP  (cytosol)
   Genes: 1221327.3.2856_17.peg

6. Adentylate Kinase (GTP) (ADK3), EC 2.7.4.10, 2.7.4.4
   AMP + GTP ⇌ ADP + GDP  (cytosol)
   Genes: 1221327.3.2856_17.peg

7. Adenylate Cyclase (ADNCYC), EC 4.6.1.1
   ATP → 3,5-cyclic AMP(1-) + Diphosphate  (cytosol)
   Genes: (B710_RS0101730 or WP_017352867.1 or WP_012425002.1 or B710_RS0107190) or (B710_RS0101730 or WP_017352867.1 or WP_012425002.1 or B710_RS0107190)

8. ADPribose Diphosphatase (ADPRDP), EC 3.6.1.13
   ADPribose + H2O → AMP + 2 H+ + alpha-D-Ribose 5-phosphate  (cytosol)
   Genes: B710_RS0117950

9. Adenylosuccinate Synthase (ADSS), EC 6.3.4.4
   L-aspartate + GTP + IMP → N6-(1,2-Dicarboxyethyl)-AMP + GDP + 2 H+ + phosphate  (cytosol)
   Genes: 1221327.3.839.peg

10. 3, 5-Bisphosphate Nucleotidase (BPNT), EC 3.1.3.7, 3.1.3.97
   H2O + adenosine 3,5-bismonophosphate(4-) → AMP + phosphate  (cytosol)

11. ATPcytidine 5-Phosphotransferase (CYTDK1), EC 2.7.1.213, 2.7.1.48
   ATP + Cytidine → ADP + CMP + H+  (cytosol)
   Genes: B710_RS0102735 or (B710_RS0107125 or WP_012424919.1)

12. cytidine kinase (GTP) (CYTDK2), EC 2.7.1.213, 2.7.1.48
   Cytidine + GTP → CMP + GDP + H+  (cytosol)
   Genes: B710_RS0102735 or (WP_012424919.1 or B710_RS0107125)

13. Cytidylate Kinase (CMP) (CYTK1), EC 2.7.4.14, 2.7.4.25
   ATP + CMP ⇌ ADP + CDP  (cytosol)
   Genes: B710_RS0118785 or WP_012425420.1

14. adenylate kinase (CTP) (ADK5)
   AMP + CTP ⇌ ADP + CDP  (cytosol)
   Genes: 1221327.3.2856_17.peg

15. Nucleoside-Diphosphate Kinase (ATP:CDP) (NDPK3), EC 2.7.4.6
   ATP + CDP ⇌ ADP + CTP  (cytosol)
   Genes: B710_RS0101400 or WP_012424645.1

16. dCTP deaminase (DCTPD2), EC 3.5.4.13
   CTP + H2O + H+ → Ammonium + UTP  (cytosol)
   Genes: WP_017353326.1 or B710_RS0110725

17. CTP Synthase (NH3) (CTPS1), EC 6.3.4.2
   ATP + Ammonium + UTP → ADP + CTP + 2 H+ + phosphate  (cytosol)
   Genes: B710_RS0112980 or (B710_RS0107145 or WP_017352859.1)

18. ribonucleoside-triphosphate reductase (CTP) (RNTR3), EC 1.17.4.2
   CTP + Reduced thioredoxin → dCTP + H2O + Oxidized thioredoxin  (cytosol)
   Genes: B710_RS0111500

19. adenylate kinase (dCTP) (ADK8)
   AMP + dCTP ⇌ ADP + dCDP  (cytosol)
   Genes: 1221327.3.2856_17.peg

20. Cytidylate Kinase (dCMP) (CYTK2), EC 2.7.4.13, 2.7.4.14, 2.7.4.25
   ATP + dCMP ⇌ ADP + dCDP  (cytosol)
   Genes: WP_012425420.1 or B710_RS0118785

21. Nucleoside-Diphosphate Kinase (ATP:dCDP) (NDPK7), EC 2.7.4.6
   ATP + dCDP ⇌ ADP + dCTP  (cytosol)
   Genes: B710_RS0101400 or WP_012424645.1

22. dCTP deaminase (DCTPD), EC 3.5.4.13
   dCTP + H2O + H+ → dUTP + Ammonium  (cytosol)
   Genes: B710_RS0110725 or WP_017353326.1

23. adenylate kinase (dUTP) (ADK11)
   AMP + dUTP ⇌ ADP + dUDP  (cytosol)
   Genes: 1221327.3.2856_17.peg

24. Nucleoside-Diphosphate Kinase (ATP:dUDP) (NDPK6), EC 2.7.4.6
   ATP + dUDP ⇌ ADP + dUTP  (cytosol)
   Genes: B710_RS0101400 or WP_012424645.1

25. ATP:dUMP Phosphotransferase (URIDK3), EC 3.2.1.18
   ATP + dUMP ⇌ ADP + dUDP  (cytosol)
   Genes: B710_RS0107470 or WP_012425412.1 or WP_017354119.1

26. UTPcytidine 5-phosphotransferase (CYTDK4), EC 2.7.1.48
   Cytidine + UTP → CMP + H+ + UDP  (cytosol)
   Genes: B710_RS0102735 or (WP_012424919.1 or B710_RS0107125)

27. Nucleoside-Diphosphate Kinase (ATP:UDP) (NDPK2), EC 2.7.4.6
   ATP + UDP ⇌ ADP + UTP  (cytosol)
   Genes: 1221327.3.252_16.peg

28. ribonucleoside-triphosphate reductase (UTP) (RNTR4), EC 1.17.4.2
   Reduced thioredoxin + UTP → dUTP + H2O + Oxidized thioredoxin  (cytosol)
   Genes: B710_RS0111500

29. Uridine triphosphate:AMP phosphotransferase (UTPATPT), EC 2.7.4.10
   AMP + UTP ⇌ ADP + UDP  (cytosol)
   Genes: 1221327.3.2856_17.peg

30. Ribonucleoside-Diphosphate Reductase (CDP) (RNDR3), EC 1.17.4.1
   CDP + Reduced thioredoxin → dCDP + H2O + Oxidized thioredoxin  (cytosol)
   Genes: B710_RS0114985 or B710_RS0114980

31. Deoxyguanylate Kinase (dGMP:ATP) (DGK1), EC 2.7.4.12, 2.7.4.13, 2.7.4.8
   ATP + dGMP ⇌ ADP + dGDP  (cytosol)
   Genes: (B710_RS0107470 or WP_017354119.1 or WP_012425412.1) or (WP_017354119.1 or WP_012425412.1 or B710_RS0107470)

32. adenylate kinase (dGTP) (ADK9)
   AMP + dGTP ⇌ ADP + dGDP  (cytosol)
   Genes: 1221327.3.2856_17.peg

33. Nucleoside-Diphosphate Kinase (ATP:dGDP) (NDPK5), EC 2.7.4.6
   ATP + dGDP ⇌ ADP + dGTP  (cytosol)
   Genes: B710_RS0101400 or WP_012424645.1

34. Nucleoside triphosphate tripolyhydrolase (NTPTP1), EC 3.1.5.1
   dGTP + H2O → Deoxyguanosine + triphosphate(5-)  (cytosol)
   Genes: WP_017353981.1

35. adenylate kinase (Inorganic triphosphate) (ADK2), EC 2.7.4.3
   AMP + triphosphate(5-) ⇌ ADP + Diphosphate  (cytosol)
   Genes: WP_012423752.1 or B710_RS0114855

36. Deoxyuridine Kinase (ATP:Deoxyuridine) (DURIK1), EC 2.7.1.145, 2.7.1.21
   ATP + Deoxyuridine → ADP + dUMP + H+  (cytosol)
   Genes: B710_RS0112960 or WP_017353577.1

37. Thymidylate Synthase (TMDS), EC 2.1.1.45
   dUMP + 5,10-Methylenetetrahydrofolate → 7,8-Dihydrofolate + dTMP  (cytosol)
   Genes: 1221327.3.207_20.peg

38. DTMP Kinase (DTMPK), EC 2.7.4.12, 2.7.4.13, 2.7.4.9
   ATP + dTMP → ADP + dTDP  (cytosol)
   Genes: WP_012424669.1 or B710_RS0104740

39. adenylate kinase (dTTP) (ADK10)
   AMP + dTTP ⇌ ADP + dTDP  (cytosol)
   Genes: 1221327.3.2856_17.peg

40. Nucleoside-Diphosphate Kinase (ATP:dTDP) (NDPK4), EC 2.7.4.6
   ATP + dTDP ⇌ ADP + dTTP  (cytosol)
   Genes: B710_RS0101400 or WP_012424645.1

41. Deoxyuridine Phosphorylase (DURIPP), EC 2.4.2.1, 2.4.2.2, 2.4.2.3, 2.4.2.4
   Deoxyuridine + phosphate ⇌ 2-Deoxy-D-ribose 1-phosphate + uracil  (cytosol)
   Genes: (B710_RS0106435 or B710_RS0113310 or B710_RS0115420) or (B710_RS0111810 or WP_012423154.1) or (WP_017352786.1 or WP_003373937.1 or WP_017353852.1 or WP_012425646.1)

42. IMP Dehydrogenase (IMPD), EC 1.1.1.205
   H2O + IMP + NAD+ → H+ + NADH + Xanthosine 5-phosphate  (cytosol)
   Genes: 1221327.3.613_19.peg

43. GMP Synthase (GMPS2), EC 6.3.5.2
   ATP + L-glutamine + H2O + Xanthosine 5-phosphate → AMP + L-glutamate + GMP + 2 H+ + Diphosphate  (cytosol)
   Genes: 1221327.3.2419_17.peg or 1221327.3.614_17.peg

44. Guanylate Kinase (GMP:ATP) (GK1), EC 2.7.4.8
   ATP + GMP ⇌ ADP + GDP  (cytosol)
   Genes: (WP_017354119.1 or WP_012425412.1 or B710_RS0107470) or (WP_017354119.1 or WP_012425412.1 or B710_RS0107470)

45. guanylate kinase (GMPdATP) (GK2), EC 2.7.4.8
   dATP + GMP ⇌ dADP + GDP  (cytosol)
   Genes: B710_RS0107470 or WP_017354119.1 or WP_012425412.1

46. adenylate kinase (dATP) (ADK7)
   AMP + dATP ⇌ ADP + dADP  (cytosol)
   Genes: 1221327.3.2856_17.peg

47. Nucleoside-Diphosphate Kinase (ATP:dADP) (NDPK8), EC 2.7.4.6
   ATP + dADP ⇌ ADP + dATP  (cytosol)
   Genes: B710_RS0101400 or WP_012424645.1

48. ATP:AMP Phosphotransferase Ec:2.7.4.11 (r0345)
   ATP + dAMP(2-) ⇌ ADP + dADP  (cytosol)
   Genes: (WP_012423752.1 or B710_RS0114855) or WP_012424697.1

49. 5-Nucleotidase (GMP) (NTD9), EC 3.1.3.5
   GMP + H2O → Guanosine + phosphate  (cytosol)
   Genes: B710_RS0106560 or WP_035788908.1 or B710_RS0110075 or B710_RS0115365 or B710_RS0105805

50. 5-Nucleotidase (XMP) (NTD10), EC 3.1.3.5
   H2O + Xanthosine 5-phosphate → phosphate + xanthosine  (cytosol)
   Genes: B710_RS0110075 or B710_RS0115365 or B710_RS0105805 or WP_035788908.1 or B710_RS0106560

51. Purine-Nucleoside Phosphorylase (Xanthosine) (PUNP7), EC 2.4.2.-, 2.4.2.1
   phosphate + xanthosine ⇌ alpha-D-Ribose 1-phosphate + Xanthine  (cytosol)
   Genes: (B710_RS0115420 or B710_RS0113310 or B710_RS0106435) or (WP_017353852.1 or WP_012425646.1 or WP_003373937.1 or WP_017352786.1)

52. Purine-Nucleoside Phosphorylase (Adenosine) (PUNP1), EC 2.4.2.1
   Adenosine + phosphate ⇌ Adenine + alpha-D-Ribose 1-phosphate  (cytosol)
   Genes: (B710_RS0106435 or B710_RS0113310 or B710_RS0115420) or (WP_012425646.1 or WP_017353852.1 or WP_003373937.1 or WP_017352786.1)

53. adenine deaminase (ADD), EC 3.5.4.2
   Adenine + H2O + H+ → Hypoxanthine + Ammonium  (cytosol)
   Genes: B710_RS0116970 or WP_017354028.1

54. hypoxanthine dehydrogenase (HXAND), EC 1.17.1.4
   H2O + Hypoxanthine + NAD+ → H+ + NADH + Xanthine  (cytosol)
   Genes: (B710_RS0112320 or B710_RS0108035 or B710_RS0115640 or B710_RS0112305) or (B710_RS0112300 or B710_RS0115650) or (B710_RS0112320 or B710_RS0115645 or B710_RS0112295)

55. Nucleoside-Diphosphate Kinase (ATP:GDP) (NDPK1), EC 2.7.4.6
   ATP + GDP ⇌ ADP + GTP  (cytosol)
   Genes: B710_RS0101400 or WP_012424645.1

56. Nucleoside-Diphosphate Kinase (ATP:DIDP) (NDPK10), EC 2.7.4.6
   ATP + dIDP ⇌ ADP + dITP(4-)  (cytosol)
   Genes: WP_012424645.1

57. ATP:nucleoside-phosphate phosphotransferase (NPPH)
   ATP + Nucleoside phosphate ⇌ ADP + Nucleoside diphosphate  (cytosol)
   Genes: B710_RS0107470 or WP_017354119.1 or WP_012425412.1

58. 5-Nucleotidase (dAMP) (NTD6), EC 3.1.3.5, 3.1.3.89
   dAMP(2-) + H2O → 2-deoxyadenosine + phosphate  (cytosol)
   Genes: WP_035788908.1 or B710_RS0106560 or B710_RS0115365 or B710_RS0105805 or B710_RS0110075

59. Deoxyadenosine Deaminase (DADA), EC 3.5.4.4
   2-deoxyadenosine + H2O + H+ → Deoxyinosine + Ammonium  (cytosol)
   Genes: B710_RS0103845

60. 5-Nucleotidase (AMP) (NTD7), EC 3.1.3.5
   AMP + H2O → Adenosine + phosphate  (cytosol)
   Genes: B710_RS0106560 or WP_035788908.1 or B710_RS0105805 or B710_RS0115365 or B710_RS0110075

61. Adenosine Kinase (ADNK1), EC 2.7.1.20, 2.7.1.74
   Adenosine + ATP → ADP + AMP + H+  (cytosol)
   Genes: B710_RS0110745 or WP_012424456.1

62. 5-Nucleotidase (dGMP) (NTD8), EC 3.1.3.5, 3.1.3.89
   dGMP + H2O → Deoxyguanosine + phosphate  (cytosol)
   Genes: B710_RS0106560 or WP_035788908.1 or B710_RS0115365 or B710_RS0110075 or B710_RS0105805

63. Ribonucleoside-Diphosphate Reductase (ADP) (RNDR1), EC 1.17.4.1
   ADP + Reduced thioredoxin → dADP + H2O + Oxidized thioredoxin  (cytosol)
   Genes: B710_RS0114985 or B710_RS0114980

64. Ribonucleoside-Diphosphate Reductase (GDP) (RNDR2), EC 1.17.4.1
   GDP + Reduced thioredoxin → dGDP + H2O + Oxidized thioredoxin  (cytosol)
   Genes: B710_RS0114985 or B710_RS0114980

65. Ribonucleoside-Diphosphate Reductase (UDP) (RNDR4), EC 1.17.4.1
   Reduced thioredoxin + UDP → dUDP + H2O + Oxidized thioredoxin  (cytosol)
   Genes: B710_RS0114985 or B710_RS0114980

66. ribonucleoside-triphosphate reductase (ATP) (RNTR1), EC 1.17.4.2
   ATP + Reduced thioredoxin → dATP + H2O + Oxidized thioredoxin  (cytosol)
   Genes: B710_RS0111500

67. ribonucleoside-triphosphate reductase (GTP) (RNTR2), EC 1.17.4.2
   GTP + Reduced thioredoxin → dGTP + H2O + Oxidized thioredoxin  (cytosol)
   Genes: B710_RS0111500

68. Thymidine Kinase (ATP:Thymidine) (TMDK1), EC 2.7.1.145, 2.7.1.21
   ATP + Thymidine → ADP + dTMP + H+  (cytosol)
   Genes: B710_RS0112960 or WP_017353577.1

69. UMP Kinase (UMPK), EC 2.7.4.14, 2.7.4.22, 2.7.4.4
   ATP + UMP ⇌ ADP + UDP  (cytosol)
   Genes: (WP_012423752.1 or B710_RS0114855) or (WP_012425412.1 or WP_017354119.1 or B710_RS0107470)

70. ITPcytidine 5-phosphotransferase (CYTDK3), EC 2.7.4.14
   Cytidine + ITP(3-) → CMP + H+ + IDP(3-)  (cytosol)
   Genes: WP_012425420.1 or B710_RS0118785

71. Nucleoside-Diphosphate Kinase (ATP:IDP) (NDPK9), EC 2.7.4.6
   ATP + IDP(3-) ⇌ ADP + ITP(3-)  (cytosol)
   Genes: B710_RS0101400 or WP_012424645.1